A KEGG organism pathway
Organism: Pseudomonas chlororaphis PCL1606 (Prokaryotes > Bacteria > other Gammaproteobacteria > Pseudomonas)
Derived from the reference map by orthology, which does not show that the pathway is active here.
Only part of this genome's gene assignments is listed here.

## Genes
  PCL1606_44940: flagellar basal body rod protein FlgG [K02392]
  PCL1606_16970: flgN [K02399]
  PCL1606_44450: flagellar biosynthesis protein FlhA [K02400]
  PCL1606_44460: flagellar biosynthesis protein FlhB [K02401]
  PCL1606_44620: flagellar M-ring protein FliF [K02409]
  PCL1606_44600: flagellar assembly protein FliH [K02411]
  PCL1606_44590: ATP synthase [K02412; EC 7.4.2.8]
  PCL1606_44510: flagellar motor switch protein FliN [K02417]
  PCL1606_44500: flagellar assembly protein FliO [K02418]
  PCL1606_44490: flagellar biosynthesis protein FliP [K02419]
  PCL1606_44480: flagellar biosynthesis protein FliQ [K02420]
  PCL1606_44470: flagellar biosynthesis protein FliR [K02421]
  PCL1606_03020: cysteine ABC transporter substrate-binding protein [K02424]
  PCL1606_58230: cystine transporter subunit [K02424]
  PCL1606_44370: flagellar motor protein [K02556]
  PCL1606_55350: flagellar motor protein MotA [K02556]
  PCL1606_44360: flagellar motor protein MotD [K02557]
  PCL1606_55340: flagellar motor protein MotB [K02557]
  PCL1606_44650: fis family transcriptional regulator [K10943]
  PCL1606_13970: membrane protein [K21218]

This pathway is Flagellar assembly - Pseudomonas chlororaphis PCL1606.
KEGG pathway pcz02040
Class: Cellular Processes > Cell motility
